One subsystem of Path2Models BMID000000140620, a genome-scale metabolic model of Komagataella pastoris (strain GS115 / ATCC 20864): 17 reactions and 13 genes.
The model assigns no subsystems; reactions are grouped by the KEGG pathway of their KEGG reaction, so a group may be only a fragment of its pathway. Arrows are two-way because the pipeline did not curate directions.

- CoA + 3-oxohexanoyl-CoA <=> acetyl-CoA(4-) + butanoyl-CoA in the intracellular. butanoyl-CoA:acetyl-CoA C-butanoyltransferase (EC 2.3.1.155, 2.3.1.16, 2.3.1.9), encoded by PAS_chr1_4_0304 or PAS_chr2_2_0267. KEGG R01177.
- CoA + 3-oxooctanoyl-CoA <=> acetyl-CoA(4-) + hexanoyl-CoA in the intracellular. Hexanoyl-CoA:acetyl-CoA C-acyltransferase (EC 2.3.1.155, 2.3.1.16, 2.3.1.9), encoded by PAS_chr2_2_0267. KEGG R04747.
- CoA + 3-oxodecanoyl-CoA <=> acetyl-CoA(4-) + octanoyl-CoA(4-) in the intracellular. Octanoyl-CoA:acetyl-CoA C-acyltransferase (EC 2.3.1.155, 2.3.1.16, 2.3.1.9), encoded by PAS_chr2_2_0267. KEGG R03778.
- CoA + 3-oxolauroyl-CoA <=> acetyl-CoA(4-) + decanoyl-CoA in the intracellular. Decanoyl-CoA:acetyl-CoA C-acyltransferase (EC 2.3.1.155, 2.3.1.16, 2.3.1.9), encoded by PAS_chr2_2_0267. KEGG R04742.
- CoA + 3-oxotetradecanoyl-CoA <=> acetyl-CoA(4-) + lauroyl-CoA(4-) in the intracellular. Lauroyl-CoA:acetyl-CoA C-acyltransferase (EC 2.3.1.155, 2.3.1.16, 2.3.1.9), encoded by PAS_chr2_2_0267. KEGG R03858.
- CoA + 3-oxopalmitoyl-CoA(4-) <=> acetyl-CoA(4-) + myristoyl-CoA(4-) in the intracellular. myristoyl-CoA:acetylCoA C-myristoyltransferase (EC 2.3.1.155, 2.3.1.16, 2.3.1.9), encoded by PAS_chr2_2_0267. KEGG R03991.
- CoA + acetoacetyl-CoA(4-) <=> 2 acetyl-CoA(4-) in the intracellular. Acetyl-CoA:acetyl-CoA C-acetyltransferase (EC 2.3.1.16, 2.3.1.9), encoded by PAS_chr1_4_0304. KEGG R00238.
- H(+) + myristoyl-CoA(4-) + FAD <=> H(+) + FADH2 + trans-tetradec-2-enoyl-CoA in the intracellular. Tetradecanoyl-CoA:(acceptor) 2,3-oxidoreductase (EC 1.3.3.6, 1.3.8.7, 1.3.8.8, 1.3.8.9, 1.3.99.-, 1.3.99.13, 1.3.99.3), encoded by PAS_chr1_4_0538 or PAS_chr4_0311. KEGG R03990.
- H(+) + lauroyl-CoA(4-) + FAD <=> H(+) + FADH2 + trans-dodec-2-enoyl-CoA(4-) in the intracellular. Lauroyl-CoA:(acceptor) 2,3-oxidoreductase (EC 1.3.3.6, 1.3.8.7, 1.3.8.8, 1.3.99.-, 1.3.99.13, 1.3.99.3), encoded by PAS_chr1_4_0538 or PAS_chr4_0311. KEGG R03857.
- H(+) + FADH2 + trans-dec-2-enoyl-CoA <=> H(+) + decanoyl-CoA + FAD in the intracellular. Decanoyl-CoA:(acceptor) 2,3-oxidoreductase (EC 1.3.3.6, 1.3.8.7, 1.3.8.8, 1.3.99.-, 1.3.99.13, 1.3.99.3), encoded by PAS_chr1_4_0538 or PAS_chr4_0311. KEGG R04754.
- H(+) + octanoyl-CoA(4-) + FAD <=> H(+) + FADH2 + trans-oct-2-enoyl-CoA in the intracellular. Octanoyl-CoA:oxygen 2-oxidoreductase (EC 1.3.3.6, 1.3.8.7, 1.3.8.8, 1.3.99.-, 1.3.99.13, 1.3.99.3), encoded by PAS_chr1_4_0538 or PAS_chr4_0311. KEGG R03777.
- H(+) + FADH2 + trans-hex-2-enoyl-CoA <=> H(+) + hexanoyl-CoA + FAD in the intracellular. Hexanoyl-CoA:(acceptor) 2,3-oxidoreductase (EC 1.3.3.6, 1.3.8.1, 1.3.8.7, 1.3.8.8, 1.3.99.-, 1.3.99.13, 1.3.99.2, 1.3.99.3), encoded by PAS_chr1_4_0538 or PAS_chr4_0311. KEGG R04751.
- H(+) + crotonoyl-CoA(4-) + FADH2 <=> H(+) + butanoyl-CoA + FAD in the intracellular. Butanoyl-CoA:oxygen 2-oxidoreductase (EC 1.3.3.6, 1.3.8.1, 1.3.8.7, 1.3.99.-, 1.3.99.2, 1.3.99.3), encoded by PAS_chr1_4_0538. KEGG R01175.
- diphosphate(3-) + AMP + palmitoyl-CoA <=> palmitate + CoA + ATP in the intracellular. Palmitate:CoA ligase (AMP-forming) (EC 6.2.1.12, 6.2.1.3), encoded by PAS_chr2_1_0785 or PAS_chr4_0352 or PAS_chr2_2_0107. KEGG R01280.
- H(+) + palmitoyl-CoA + FAD <=> H(+) + FADH2 + (E)-hexadec-2-enoyl-CoA in the intracellular. Palmitoyl-CoA:oxygen 2-oxidoreductase (EC 1.3.3.6, 1.3.8.7, 1.3.8.8, 1.3.8.9, 1.3.99.-, 1.3.99.13, 1.3.99.3), encoded by PAS_chr1_4_0538 or PAS_chr4_0311. KEGG R01279.
- H(+) + NADH(2-) + aldehyde <=> NAD(+) + a primary alcohol in the intracellular. primary_alcohol:NAD+ oxidoreductase (EC 1.1.1.1, 1.1.1.71), encoded by PAS_chr2_1_0472 or PAS_chr3_1028. KEGG R00623, R07326.
- H2O + aldehyde + NAD(+) <=> 2 H(+) + NADH(2-) + fatty acid anion in the intracellular. Aldehyde:NAD+ oxidoreductase (EC 1.2.1.3, 1.2.1.5), encoded by PAS_chr1_4_0064 or PAS_chr2_1_0853 or PAS_chr3_0987 or PAS_chr4_0043. KEGG R00538, R00631.

Subsystem: Fatty acid degradation